A KEGG organism pathway
Organism: Bordetella bronchiseptica S798 (Prokaryotes > Bacteria > Betaproteobacteria > Bordetella)
The steps and any description are KEGG's general ones. This genome's genes are matched to them by orthology.

[Reaction sequence 1]
1. Acetyl-CoA + Oxaloacetate <=> Citrate. Citrate + CoA <=> Acetyl-CoA + H2O + Oxaloacetate (R00351, EC 2.3.3.1, 2.3.3.5). Catalysed by citrate synthase: BBS798_2652, gltA (BBS798_3456); 2-methylcitrate synthase: prpC (BBS798_3465).
2. Citrate => Isocitrate. Citrate <=> cis-Aconitate + H2O (R01325, EC 4.2.1.3). Catalysed by aconitate hydratase: acnA (BBS798_1304), acnA (BBS798_1745); aconitate hydratase 2 / 2-methylisocitrate dehydratase: acnB (BBS798_1751). Then: Isocitrate <=> cis-Aconitate + H2O (R01900, EC 4.2.1.3). Catalysed by aconitate hydratase: acnA; aconitate hydratase 2 / 2-methylisocitrate dehydratase: acnB. Alternatively: Citrate <=> Isocitrate (R01324, EC 4.2.1.3). Catalysed by aconitate hydratase: acnA; aconitate hydratase 2 / 2-methylisocitrate dehydratase: acnB.
3. Isocitrate => 2-Oxoglutarate. Isocitrate + NADP+ <=> Oxalosuccinate + NADPH + H+ (R01899, EC 1.1.1.42). Catalysed by isocitrate dehydrogenase: icd (BBS798_3704). Then: Oxalosuccinate <=> 2-Oxoglutarate + CO2 (R00268, EC 1.1.1.42). Catalysed by isocitrate dehydrogenase: icd. Alternatively: Isocitrate + NADP+ <=> 2-Oxoglutarate + CO2 + NADPH + H+ (R00267, EC 1.1.1.42). Catalysed by isocitrate dehydrogenase: icd.
4. 2-Oxoglutarate + Enzyme N6-(lipoyl)lysine => [Dihydrolipoyllysine-residue succinyltransferase] S-succinyldihydrolipoyllysine. 2-Oxoglutarate + Thiamin diphosphate <=> 3-Carboxy-1-hydroxypropyl-ThPP + CO2 (R00621, EC 1.2.4.2). Catalysed by 2-oxoglutarate dehydrogenase E1 component: sucA (BBS798_3448). Then: 3-Carboxy-1-hydroxypropyl-ThPP + Enzyme N6-(lipoyl)lysine <=> [Dihydrolipoyllysine-residue succinyltransferase] S-succinyldihydrolipoyllysine + Thiamin diphosphate (R03316, EC 1.2.4.2). Catalysed by 2-oxoglutarate dehydrogenase E1 component: sucA. Alternatively: 2-Oxoglutarate + Enzyme N6-(lipoyl)lysine <=> [Dihydrolipoyllysine-residue succinyltransferase] S-succinyldihydrolipoyllysine + CO2 (R01700, EC 1.2.4.2). Catalysed by 2-oxoglutarate dehydrogenase E1 component: sucA.
5. [Dihydrolipoyllysine-residue succinyltransferase] S-succinyldihydrolipoyllysine => Succinyl-CoA + Enzyme N6-(dihydrolipoyl)lysine. Succinyl-CoA + Enzyme N6-(dihydrolipoyl)lysine <=> CoA + [Dihydrolipoyllysine-residue succinyltransferase] S-succinyldihydrolipoyllysine (R02570, EC 2.3.1.61). Catalysed by 2-oxoglutarate dehydrogenase E2 component (dihydrolipoamide succinyltransferase): odhB (BBS798_3447).
6. Enzyme N6-(dihydrolipoyl)lysine => Enzyme N6-(lipoyl)lysine. Enzyme N6-(dihydrolipoyl)lysine + NAD+ <=> Enzyme N6-(lipoyl)lysine + NADH + H+ (R07618, EC 1.8.1.4). Catalysed by dihydrolipoyl dehydrogenase: lpdA (BBS798_2369), BBS798_2840, odhL (BBS798_3446), lpdA (BBS798_4471).
7. Succinyl-CoA <=> Succinate. ATP + Succinate + CoA <=> ADP + Orthophosphate + Succinyl-CoA (R00405, EC 6.2.1.5). Catalysed by succinyl-CoA synthetase alpha subunit: sucD (BBS798_1981); succinyl-CoA synthetase beta subunit: sucC (BBS798_1980). Alternatively: Succinyl-CoA + Acetate <=> Acetyl-CoA + Succinate (R10343, EC 2.8.3.18). Catalysed by succinyl-CoA:acetate CoA-transferase: BBS798_1762.
8. Succinate <=> Fumarate. Quinone + Succinate <=> Hydroquinone + Fumarate (R02164, EC 1.3.5.1). Catalysed by succinate dehydrogenase flavoprotein subunit: sdhA (BBS798_3459); succinate dehydrogenase iron-sulfur subunit: sdhB (BBS798_3458); succinate dehydrogenase cytochrome b subunit: sdhC (BBS798_3461); succinate dehydrogenase membrane anchor subunit: sdhD (BBS798_3460).
9. Fumarate <=> (S)-Malate. (S)-Malate <=> Fumarate + H2O (R01082, EC 4.2.1.2). Catalysed by fumarate hydratase, class I: BBS798_3874; fumarate hydratase subunit alpha: BBS798_0351; fumarate hydratase subunit beta: BBS798_0350; fumarate hydratase, class II: fumC (BBS798_3847).
10. (S)-Malate <=> Oxaloacetate. (S)-Malate + NAD+ <=> Oxaloacetate + NADH + H+ (R00342, EC 1.1.1.37). Catalysed by malate dehydrogenase: mdH (BBS798_3463).

[Reaction sequence 2]
1. Oxaloacetate + Propanoyl-CoA <=> 2-Methylcitrate. 2-Methylcitrate + CoA <=> Propanoyl-CoA + Oxaloacetate + H2O (R00931, EC 2.3.3.5). Catalysed by 2-methylcitrate synthase: prpC.
2. 2-Methylcitrate => 2-Methyl-trans-aconitate. 2-Methylcitrate <=> 2-Methyl-trans-aconitate + H2O (R11263, EC 4.2.1.117). Catalysed by 2-methylcitrate dehydratase (2-methyl-trans-aconitate forming): acnA (BBS798_3466).
3. 2-Methyl-trans-aconitate <=> (Z)-But-2-ene-1,2,3-tricarboxylate (R11264, EC 5.3.3.-). Catalysed by 2-methylaconitate isomerase: BBS798_3467.
  Alternative to steps 2-3: 2-Methylcitrate => (Z)-But-2-ene-1,2,3-tricarboxylate. 2-Methylcitrate <=> (Z)-But-2-ene-1,2,3-tricarboxylate + H2O (R04424, EC 4.2.1.79). Catalysed by 2-methylcitrate dehydratase: prpD (BBS798_3468).
4. (Z)-But-2-ene-1,2,3-tricarboxylate <=> (2S,3R)-3-Hydroxybutane-1,2,3-tricarboxylate. (2S,3R)-3-Hydroxybutane-1,2,3-tricarboxylate <=> (Z)-But-2-ene-1,2,3-tricarboxylate + H2O (R04425, EC 4.2.1.99). Catalysed by aconitate hydratase 2 / 2-methylisocitrate dehydratase: acnB; aconitate hydratase A / 2-methylisocitrate dehydratase: acnA.
5. (2S,3R)-3-Hydroxybutane-1,2,3-tricarboxylate <=> Succinate. (2S,3R)-3-Hydroxybutane-1,2,3-tricarboxylate <=> Pyruvate + Succinate (R00409, EC 4.1.3.30). Catalysed by isocitrate/methylisocitrate lyase: aceA (BBS798_3171); methylisocitrate lyase: prpB (BBS798_3464).
6. Succinate <=> Fumarate. Reaction R02164 (sdhA, sdhB, sdhC, sdhD), as in step 8 of reaction sequence 1.
7. Fumarate <=> (S)-Malate. Reaction R01082 (BBS798_3874, BBS798_0351, BBS798_0350, fumC), as in step 9 of reaction sequence 1.
8. (S)-Malate <=> Oxaloacetate. Reaction R00342 (mdH), as in step 10 of reaction sequence 1.

[Reaction sequence 3]
1. Glycerone phosphate <=> D-Glyceraldehyde 3-phosphate. D-Glyceraldehyde 3-phosphate <=> Glycerone phosphate (R01015, EC 5.3.1.1). Catalysed by triosephosphate isomerase (TIM): tpiA (BBS798_3656).
2. D-Glyceraldehyde 3-phosphate <=> 3-Phospho-D-glyceroyl phosphate. D-Glyceraldehyde 3-phosphate + Orthophosphate + NAD+ <=> 3-Phospho-D-glyceroyl phosphate + NADH + H+ (R01061, EC 1.2.1.12). Catalysed by glyceraldehyde 3-phosphate dehydrogenase (phosphorylating): gap (BBS798_1343).
3. 3-Phospho-D-glyceroyl phosphate <=> 3-Phospho-D-glycerate. ATP + 3-Phospho-D-glycerate <=> ADP + 3-Phospho-D-glyceroyl phosphate (R01512, EC 2.7.2.3). Catalysed by phosphoglycerate kinase: pgk (BBS798_1344).
4. 3-Phospho-D-glycerate <=> 2-Phospho-D-glycerate. 2-Phospho-D-glycerate <=> 3-Phospho-D-glycerate (R01518, EC 5.4.2.11). Catalysed by 2,3-bisphosphoglycerate-dependent phosphoglycerate mutase: gpmA (BBS798_0293); 2,3-bisphosphoglycerate-dependent phosphoglycerate mutase: gpmB (BBS798_1411).
5. 2-Phospho-D-glycerate <=> Phosphoenolpyruvate. 2-Phospho-D-glycerate <=> Phosphoenolpyruvate + H2O (R00658, EC 4.2.1.11). Catalysed by enolase 1/2/3: eno (BBS798_3483).
6. Phosphoenolpyruvate => Pyruvate. ATP + Pyruvate <=> ADP + Phosphoenolpyruvate (R00200, EC 2.7.1.40). Catalysed by pyruvate kinase: pykA (BBS798_3891).

[Reaction sequence 4]
1. D-Fructose 6-phosphate + D-Glyceraldehyde 3-phosphate <=> D-Erythrose 4-phosphate + D-Xylulose 5-phosphate (R01067, EC 2.2.1.1). Catalysed by transketolase: tktA (BBS798_1342).
2. D-Erythrose 4-phosphate + D-Fructose 6-phosphate <=> Sedoheptulose 7-phosphate + D-Glyceraldehyde 3-phosphate. Sedoheptulose 7-phosphate + D-Glyceraldehyde 3-phosphate <=> D-Erythrose 4-phosphate + D-Fructose 6-phosphate (R08575, EC 2.2.1.2). Catalysed by transaldolase: talB (BBS798_1407).
3. Sedoheptulose 7-phosphate + D-Glyceraldehyde 3-phosphate <=> D-Ribose 5-phosphate + D-Xylulose 5-phosphate (R01641, EC 2.2.1.1). Catalysed by transketolase: tktA.
4. D-Xylulose 5-phosphate <=> D-Ribulose 5-phosphate. D-Ribulose 5-phosphate <=> D-Xylulose 5-phosphate (R01529, EC 5.1.3.1). Catalysed by ribulose-phosphate 3-epimerase: rpe (BBS798_4400).
5. D-Ribulose 5-phosphate <=> D-Ribose 5-phosphate. D-Ribose 5-phosphate <=> D-Ribulose 5-phosphate (R01056, EC 5.3.1.6). Catalysed by ribose 5-phosphate isomerase A: rpiA (BBS798_3240).

[Reaction sequence 5]
1. Acetyl-CoA + Oxaloacetate <=> Citrate. Reaction R00351 (BBS798_2652, gltA, prpC), as in step 1 of reaction sequence 1.
2. Citrate => cis-Aconitate. Reaction R01325 (acnA, acnB), as in step 2 of reaction sequence 1.
3. cis-Aconitate => Isocitrate. Reaction R01900 (acnA, acnB), as in step 2 of reaction sequence 1.
4. Isocitrate => Glyoxylate. Isocitrate <=> Succinate + Glyoxylate (R00479, EC 4.1.3.1). Catalysed by isocitrate/methylisocitrate lyase: aceA.
5. Acetyl-CoA + Glyoxylate <=> (S)-Malate. (S)-Malate + CoA <=> Acetyl-CoA + H2O + Glyoxylate (R00472, EC 2.3.3.9). Catalysed by malate synthase: glcB (BBS798_0095).
6. (S)-Malate <=> Oxaloacetate. Reaction R00342 (mdH), as in step 10 of reaction sequence 1.

[Reaction sequence 6]
1. Glycine + Lipoylprotein <=> [Protein]-S8-aminomethyldihydrolipoyllysine + CO2 (R03425, EC 1.4.4.2). Catalysed by glycine cleavage system P protein (glycine dehydrogenase): gcvP (BBS798_0829).
2. [Protein]-S8-aminomethyldihydrolipoyllysine + Tetrahydrofolate <=> Dihydrolipoylprotein + 5,10-Methylenetetrahydrofolate + Ammonia (R04125, EC 2.1.2.10). Catalysed by glycine cleavage system T protein (aminomethyltransferase): gcvT (BBS798_0827).
3. Dihydrolipoylprotein => Lipoylprotein. Dihydrolipoylprotein + NAD+ <=> Lipoylprotein + NADH + H+ (R03815, EC 1.8.1.4). Catalysed by dihydrolipoyl dehydrogenase: lpdA, BBS798_2840, odhL.
4. From the substrate of step 2: Glycine + Tetrahydrofolate => Ammonia + 5,10-Methylenetetrahydrofolate. Glycine + Tetrahydrofolate + NAD+ <=> 5,10-Methylenetetrahydrofolate + Ammonia + CO2 + NADH + H+ (R01221, EC 1.4.1.27). Catalysed by glycine cleavage system P protein (glycine dehydrogenase): gcvP; dihydrolipoyl dehydrogenase: lpdA, BBS798_2840, odhL; glycine cleavage system T protein (aminomethyltransferase): gcvT; glycine cleavage system H protein: gcvH (BBS798_0828).

[Reaction sequence 7]
1. 3-Phospho-D-glycerate => 3-Phosphonooxypyruvate. 3-Phospho-D-glycerate + NAD+ <=> 3-Phosphonooxypyruvate + NADH + H+ (R01513, EC 1.1.1.95). Catalysed by D-3-phosphoglycerate dehydrogenase / 2-oxoglutarate reductase: BBS798_1488, serA (BBS798_4251), BBS798_4508.
2. 3-Phosphonooxypyruvate => O-Phospho-L-serine. O-Phospho-L-serine + 2-Oxoglutarate <=> 3-Phosphonooxypyruvate + L-Glutamate (R04173, EC 2.6.1.52). Catalysed by phosphoserine aminotransferase: serC (BBS798_3304).
3. O-Phospho-L-serine => L-Serine. O-Phospho-L-serine + H2O <=> L-Serine + Orthophosphate (R00582, EC 3.1.3.3). Catalysed by phosphoserine phosphatase: serB (BBS798_3599).

[Reaction sequence 8]
1. Acetyl-CoA <=> Acetyl phosphate. Acetyl-CoA + Orthophosphate <=> CoA + Acetyl phosphate (R00230, EC 2.3.1.8). Catalysed by phosphate acetyltransferase: BBS798_1347.
2. Acetyl phosphate <=> Acetate. ATP + Acetate <=> ADP + Acetyl phosphate (R00315, EC 2.7.2.1). Catalysed by acetate kinase: ackA (BBS798_1346).

[Reaction sequence 9 (genes listed for only part of it)]
1. CO2 + D-Ribulose 1,5-bisphosphate => 3-Phospho-D-glycerate. Reaction R00024. No gene is listed for this step.
2. 3-Phospho-D-glycerate <=> 3-Phospho-D-glyceroyl phosphate. Reaction R01512 (pgk), as in step 3 of reaction sequence 3.
3. 3-Phospho-D-glyceroyl phosphate <=> D-Glyceraldehyde 3-phosphate. Reaction R01061 (gap), as in step 2 of reaction sequence 3.
4. D-Glyceraldehyde 3-phosphate <=> Glycerone phosphate. Reaction R01015 (tpiA), as in step 1 of reaction sequence 3.
5. D-Glyceraldehyde 3-phosphate + Glycerone phosphate <=> D-Fructose 1,6-bisphosphate. D-Fructose 1,6-bisphosphate <=> Glycerone phosphate + D-Glyceraldehyde 3-phosphate (R01068, EC 4.1.2.13). Catalysed by fructose-bisphosphate aldolase, class II: fba (BBS798_1370).
6. D-Fructose 1,6-bisphosphate => D-Fructose 6-phosphate. D-Fructose 1,6-bisphosphate + H2O <=> D-Fructose 6-phosphate + Orthophosphate (R00762, EC 3.1.3.11). Catalysed by fructose-1,6-bisphosphatase I: fbp (BBS798_1830).
7. D-Fructose 6-phosphate + D-Glyceraldehyde 3-phosphate <=> D-Erythrose 4-phosphate + D-Xylulose 5-phosphate. Reaction R01067 (tktA), as in step 1 of reaction sequence 4.
8. D-Erythrose 4-phosphate + Glycerone phosphate => Sedoheptulose 1,7-bisphosphate. Sedoheptulose 1,7-bisphosphate <=> Glycerone phosphate + D-Erythrose 4-phosphate (R01829, EC 4.1.2.13). Catalysed by fructose-bisphosphate aldolase, class II: fba.
9. From the product of step 7: D-Erythrose 4-phosphate + D-Fructose 6-phosphate <=> Sedoheptulose 7-phosphate + D-Glyceraldehyde 3-phosphate. Reaction R08575 (talB), as in step 2 of reaction sequence 4.
10. From the product of step 8: Sedoheptulose 1,7-bisphosphate => Sedoheptulose 7-phosphate. Reaction R01845. No gene is listed for this step.
11. Sedoheptulose 7-phosphate + D-Glyceraldehyde 3-phosphate <=> D-Ribose 5-phosphate + D-Xylulose 5-phosphate. Reaction R01641 (tktA), as in step 3 of reaction sequence 4.
12. D-Ribose 5-phosphate <=> D-Ribulose 5-phosphate. Reaction R01056 (rpiA), as in step 5 of reaction sequence 4.
13. From the product of step 11: D-Xylulose 5-phosphate <=> D-Ribulose 5-phosphate. Reaction R01529 (rpe), as in step 4 of reaction sequence 4.
14. D-Ribulose 5-phosphate => D-Ribulose 1,5-bisphosphate. Reaction R01523. No gene is listed for this step.

[Reaction sequence 10 (genes listed for only part of it)]
1. Acetyl-CoA <=> Pyruvate. Reaction R01196. No gene is listed for this step.
2. Pyruvate => Phosphoenolpyruvate. ATP + Pyruvate + H2O <=> AMP + Phosphoenolpyruvate + Orthophosphate (R00199, EC 2.7.9.2). Catalysed by pyruvate, water dikinase: ppsA (BBS798_2452).
3. Phosphoenolpyruvate => Oxaloacetate. Orthophosphate + Oxaloacetate <=> H2O + Phosphoenolpyruvate + CO2 (R00345, EC 4.1.1.31). Catalysed by phosphoenolpyruvate carboxylase: ppc (BBS798_0416).
4. Oxaloacetate <=> (S)-Malate. Reaction R00342 (mdH), as in step 10 of reaction sequence 1.
5. (S)-Malate <=> Fumarate. Reaction R01082 (BBS798_3874, BBS798_0351, BBS798_0350, fumC), as in step 9 of reaction sequence 1.
6. Fumarate <=> Succinate. Reaction R02164 (sdhA, sdhB, sdhC, sdhD), as in step 8 of reaction sequence 1.
7. Succinate <=> Succinyl-CoA. Reaction R00405 (sucD, sucC), as in step 7 of reaction sequence 1.
8. Succinyl-CoA => Succinate semialdehyde. Reaction R09280. No gene is listed for this step.
9. Succinate semialdehyde <=> 4-Hydroxybutanoic acid. Reaction R09281. No gene is listed for this step.
10. 4-Hydroxybutanoic acid => 4-Hydroxybutyryl-CoA. Reaction R09279. No gene is listed for this step.
11. 4-Hydroxybutyryl-CoA <=> Crotonoyl-CoA. Reaction R10782. No gene is listed for this step.
12. Crotonoyl-CoA <=> (S)-3-Hydroxybutanoyl-CoA. (S)-3-Hydroxybutanoyl-CoA <=> Crotonoyl-CoA + H2O (R03026, EC 4.2.1.150, 4.2.1.17). Catalysed by short-chain-enoyl-CoA hydratase: BBS798_0642, BBS798_0999, BBS798_1008, BBS798_1057, BBS798_1180, BBS798_1460, BBS798_1971, BBS798_4083, BBS798_4480, BBS798_4532, BBS798_4574; 3-hydroxyacyl-CoA dehydrogenase / enoyl-CoA hydratase / 3-hydroxybutyryl-CoA epimerase: BBS798_1695.
13. (S)-3-Hydroxybutanoyl-CoA <=> Acetoacetyl-CoA. (S)-3-Hydroxybutanoyl-CoA + NAD+ <=> Acetoacetyl-CoA + NADH + H+ (R01975, EC 1.1.1.35). Catalysed by 3-hydroxyacyl-CoA dehydrogenase / enoyl-CoA hydratase / 3-hydroxybutyryl-CoA epimerase: BBS798_1695; 3-hydroxyacyl-CoA dehydrogenase: BBS798_1693, BBS798_4581.
14. Acetoacetyl-CoA <=> Acetyl-CoA. 2 Acetyl-CoA <=> CoA + Acetoacetyl-CoA (R00238, EC 2.3.1.9). Catalysed by acetyl-CoA C-acetyltransferase: BBS798_0538, BBS798_0552, BBS798_0588, BBS798_0643, BBS798_1696, BBS798_2604, BBS798_2972, BBS798_3196, BBS798_3378, BBS798_4028, BBS798_4580, BBS798_4725.

[Reaction sequence 11 (genes listed for only part of it)]
1. D-Ribulose 1,5-bisphosphate => 2-Phosphoglycolate + 3-Phospho-D-glycerate. Reaction R03140. No gene is listed for this step.
2. 2-Phosphoglycolate => Glycolate. Reaction R01334. No gene is listed for this step.
3. Glycolate + Oxygen => Glyoxylate + Hydrogen peroxide. Reaction R00475. No gene is listed for this step.
4. Hydrogen peroxide => Oxygen. 2 Hydrogen peroxide <=> Oxygen + 2 H2O (R00009, EC 1.11.1.6). Catalysed by catalase: katA (BBS798_4773).
5. From the product of step 3: Glyoxylate + L-Glutamate => 2-Oxoglutarate + Glycine. Glycine + 2-Oxoglutarate <=> Glyoxylate + L-Glutamate (R00372, EC 2.6.1.44). Catalysed by alanine-glyoxylate transaminase / serine-glyoxylate transaminase / serine-pyruvate transaminase: BBS798_4447.
  Alternative to step 5: Glyoxylate => Glycine. L-Alanine + Glyoxylate <=> Pyruvate + Glycine (R00369, EC 2.6.1.44). Catalysed by alanine-glyoxylate transaminase / serine-glyoxylate transaminase / serine-pyruvate transaminase: BBS798_4447.
6. Glycine => L-Serine. 5,10-Methylenetetrahydrofolate + Glycine + H2O <=> Tetrahydrofolate + L-Serine (R00945, EC 2.1.2.1). Catalysed by glycine hydroxymethyltransferase: glyA (BBS798_0686), glyA (BBS798_4125).
7. L-Serine + Glyoxylate <=> Hydroxypyruvate + Glycine (R00588, EC 2.6.1.45). Catalysed by alanine-glyoxylate transaminase / serine-glyoxylate transaminase / serine-pyruvate transaminase: BBS798_4447.
8. Hydroxypyruvate => D-Glycerate. Reaction R01388 or R01392. No gene is listed for this step.
9. D-Glycerate => 3-Phospho-D-glycerate. Reaction R01514. No gene is listed for this step.
10. From the product of step 7: Glycine => Ammonia. Reaction R01221 (gcvP, lpdA, BBS798_2840, odhL, gcvT, gcvH), as in step 4 of reaction sequence 6.

[Further reactions]
  Acetyl-CoA => Malonyl-CoA. ATP + Acetyl-CoA + HCO3- <=> ADP + Orthophosphate + Malonyl-CoA (R00742, EC 6.4.1.2). Catalysed by acetyl-CoA carboxylase, biotin carboxylase subunit: accC (BBS798_1531), accC (BBS798_2520), fabG (BBS798_4166), accC (BBS798_4512); acetyl-CoA carboxylase carboxyl transferase subunit alpha: accA (BBS798_1638); acetyl-CoA carboxylase carboxyl transferase subunit beta: accD (BBS798_3552); acetyl-CoA carboxylase biotin carboxyl carrier protein: BBS798_1525, BBS798_1533, madF (BBS798_2519), fabE (BBS798_4167), BBS798_4510, accB (BBS798_4511).
  3-Hydroxypropionyl-CoA => Propenoyl-CoA. 3-Hydroxypropionyl-CoA <=> Propenoyl-CoA + H2O (R03045, EC 4.2.1.17). Catalysed by 3-hydroxyacyl-CoA dehydrogenase / enoyl-CoA hydratase / 3-hydroxybutyryl-CoA epimerase: BBS798_1695.
  2-Methylfumaryl-CoA <=> 3-Methylfumaryl-CoA (R09283, EC 5.4.1.3). Catalysed by 2-methylfumaryl-CoA isomerase: BBS798_0461.
  3-Methylfumaryl-CoA => (3S)-Citramalyl-CoA. 3-Methylfumaryl-CoA + H2O <=> (3S)-Citramalyl-CoA (R09282, EC 4.2.1.153). Catalysed by 3-methylfumaryl-CoA hydratase: BBS798_0596.
  Acetoacetyl-CoA <=> (R)-3-Hydroxybutanoyl-CoA. (R)-3-Hydroxybutanoyl-CoA + NADP+ <=> Acetoacetyl-CoA + NADPH + H+ (R01977, EC 1.1.1.36). Catalysed by acetoacetyl-CoA reductase: fabG (BBS798_3426).
  (R)-3-Hydroxybutanoyl-CoA <=> Crotonoyl-CoA. (R)-3-Hydroxybutanoyl-CoA <=> Crotonoyl-CoA + H2O (R03027, EC 4.2.1.55). Catalysed by 3-hydroxybutyryl-CoA dehydratase: BBS798_1116.
  Pyruvate => Oxaloacetate. ATP + Pyruvate + HCO3- <=> ADP + Orthophosphate + Oxaloacetate (R00344, EC 6.4.1.1). Catalysed by pyruvate carboxylase: BBS798_0584.
  alpha-D-Glucose 6-phosphate <=> D-Fructose 6-phosphate (R13199, EC 5.3.1.9). Catalysed by glucose-6-phosphate isomerase: pgi (BBS798_0857), pgi (BBS798_1702).
  Acetate => Acetyl-CoA. ATP + Acetate + CoA <=> AMP + Diphosphate + Acetyl-CoA (R00235, EC 6.2.1.1). Catalysed by acetyl-CoA synthetase: BBS798_0589, BBS798_1117, BBS798_3474, BBS798_3505.
  10-Formyltetrahydrofolate => 5,10-Methenyltetrahydrofolate. 5,10-Methenyltetrahydrofolate + H2O <=> 10-Formyltetrahydrofolate + H+ (R01655, EC 3.5.4.9). Catalysed by methylenetetrahydrofolate dehydrogenase (NADP+) / methenyltetrahydrofolate cyclohydrolase: folD (BBS798_2364), folD (BBS798_3737).
  5,10-Methenyltetrahydrofolate => 5,10-Methylenetetrahydrofolate. 5,10-Methylenetetrahydrofolate + NADP+ <=> 5,10-Methenyltetrahydrofolate + NADPH (R01220, EC 1.5.1.5). Catalysed by methylenetetrahydrofolate dehydrogenase (NADP+) / methenyltetrahydrofolate cyclohydrolase: folD.
  5,10-Methylenetetrahydrofolate => 5-Methyltetrahydrofolate. 5-Methyltetrahydrofolate + NAD+ <=> 5,10-Methylenetetrahydrofolate + NADH + H+ (R07168, EC 1.5.1.54). Catalysed by methylenetetrahydrofolate reductase (NADH): BBS798_0196.
  3-Oxopropanoate => Acetyl-CoA. 3-Oxopropanoate + CoA + NAD+ <=> Acetyl-CoA + CO2 + NADH + H+ (R00705, EC 1.2.1.18, 1.2.1.27). Catalysed by malonate-semialdehyde dehydrogenase (acetylating) / methylmalonate-semialdehyde dehydrogenase: mmsA (BBS798_0841), BBS798_2765, BBS798_3512.
  3-Oxopropanoate => Acetyl-CoA. 3-Oxopropanoate + CoA + NADP+ <=> Acetyl-CoA + CO2 + NADPH + H+ (R00706, EC 1.2.1.18). Catalysed by malonate-semialdehyde dehydrogenase (acetylating) / methylmalonate-semialdehyde dehydrogenase: mmsA, BBS798_2765, BBS798_3512.
  (S)-Malate <=> Pyruvate + CO2. (S)-Malate + NADP+ <=> Pyruvate + CO2 + NADPH + H+ (R00216, EC 1.1.1.40). Catalysed by malate dehydrogenase (oxaloacetate-decarboxylating)(NADP+): maeB (BBS798_0898), maeB (BBS798_1338), maeB (BBS798_3452).
  L-Serine => O-Acetyl-L-serine. L-Serine + Acetyl-CoA <=> O-Acetyl-L-serine + CoA (R00586, EC 2.3.1.30). Catalysed by serine O-acetyltransferase: srpH (BBS798_1703).
  D-Ribose 5-phosphate <=> 5-Phospho-alpha-D-ribose 1-diphosphate. ATP + D-Ribose 5-phosphate <=> AMP + 5-Phospho-alpha-D-ribose 1-diphosphate (R01049, EC 2.7.6.1). Catalysed by ribose-phosphate pyrophosphokinase: prsA (BBS798_0874).
  2-Oxoglutarate <=> L-Glutamate. L-Glutamate + NADP+ + H2O <=> 2-Oxoglutarate + Ammonia + NADPH + H+ (R00248, EC 1.4.1.3). Catalysed by glutamate dehydrogenase (NAD(P)+): gdhA (BBS798_2476).
  L-threo-3-Methylaspartate => Mesaconate. L-threo-3-Methylaspartate <=> Mesaconate + Ammonia (R03696, EC 4.3.1.2). Catalysed by methylaspartate ammonia-lyase: BBS798_3652, BBS798_4114.
  Pyruvate => Acetyl-CoA. Pyruvate + CoA + NAD+ <=> Acetyl-CoA + CO2 + NADH + H+ (R00209, EC 1.2.1.104). Catalysed by pyruvate dehydrogenase E1 component: aceE (BBS798_2367), aceE (BBS798_3451); dihydrolipoyl dehydrogenase: lpdA, BBS798_2840, odhL; pyruvate dehydrogenase E2 component (dihydrolipoyllysine-residue acetyltransferase): aceF (BBS798_2368), BBS798_4479.
  Succinate semialdehyde <=> 4-Hydroxybutanoic acid. 4-Hydroxybutanoic acid + NAD+ <=> Succinate semialdehyde + NADH + H+ (R01644, EC 1.1.1.61). Catalysed by 4-hydroxybutyrate dehydrogenase: gbd (BBS798_1441); 4-hydroxybutyrate dehydrogenase / sulfolactaldehyde 3-reductase: BBS798_3863.
  (S)-3-Hydroxybutanoyl-CoA <=> Acetoacetyl-CoA. (S)-3-Hydroxybutanoyl-CoA + NADP+ <=> Acetoacetyl-CoA + NADPH + H+ (R01976, EC 1.1.1.157). Catalysed by 3-hydroxybutyryl-CoA dehydrogenase: BBS798_0414, BBS798_2277, paaH (BBS798_4359).
  2-Oxoglutarate => Succinyl-CoA. 2-Oxoglutarate + CoA + NAD+ <=> Succinyl-CoA + CO2 + NADH + H+ (R08549, EC 1.2.1.105). Catalysed by 2-oxoglutarate dehydrogenase E1 component: sucA; dihydrolipoyl dehydrogenase: lpdA, BBS798_2840, odhL; 2-oxoglutarate dehydrogenase E2 component (dihydrolipoamide succinyltransferase): odhB.
  alpha-D-Glucose 6-phosphate <=> beta-D-Fructose 6-phosphate (R02740, EC 5.3.1.9). Catalysed by glucose-6-phosphate isomerase: pgi.
  L-Serine => Ammonia + Pyruvate. L-Serine <=> Pyruvate + Ammonia (R00220, EC 4.3.1.17, 4.3.1.19). Catalysed by L-serine dehydratase: sdaA (BBS798_3067); threonine dehydratase: ilvA (BBS798_1230), BBS798_1275, tdcB (BBS798_3659), ilvA (BBS798_4266).
  Formate => CO2. Formate + NAD+ <=> H+ + CO2 + NADH (R00519, EC 1.17.1.9). Catalysed by formate dehydrogenase: BBS798_1364; formate dehydrogenase major subunit: fdsA (BBS798_1283), fdhA (BBS798_2020); formate dehydrogenase iron-sulfur subunit: fdsB (BBS798_1284), fdhB (BBS798_2021); formate dehydrogenase subunit delta: fdsD (BBS798_1281); formate dehydrogenase subunit gamma: fdsG (BBS798_1285), fdhC (BBS798_2023).
  Formaldehyde => Formate. S-Formylglutathione + H2O <=> Formate + Glutathione (R00527, EC 3.1.2.12). Catalysed by S-formylglutathione hydrolase: BBS798_4613.
  Formaldehyde => Formate. S-(Hydroxymethyl)glutathione + NAD+ <=> S-Formylglutathione + NADH + H+ (R06983, EC 1.1.1.284). Catalysed by S-(hydroxymethyl)glutathione dehydrogenase / alcohol dehydrogenase: adhI (BBS798_4614).
  Formamide => Formate + Ammonia. Formamide + H2O <=> Formate + Ammonia (R00524, EC 3.5.1.49). Catalysed by formamidase: fmdA (BBS798_1367).
  D-Glucono-1,5-lactone => D-Gluconic acid. D-Glucono-1,5-lactone + H2O <=> D-Gluconic acid (R01519, EC 3.1.1.17). Catalysed by gluconolactonase: BBS798_0700, BBS798_1018.

The pathway described above: Carbon metabolism - Bordetella bronchiseptica S798
KEGG pathway bbx01200
Class: Pathway map

[Modules complete in this genome]
  Serine biosynthesis, glycerate-3P => serine (M00020)
  Citrate cycle, first carbon oxidation, oxaloacetate => 2-oxoglutarate (M00010)
  Citrate cycle, second carbon oxidation, 2-oxoglutarate => oxaloacetate (M00011)
  Glyoxylate cycle (M00012)
  Glycolysis, core module involving three-carbon compounds (M00002)
  PRPP biosynthesis, ribose-5P => PRPP (M00005)
  Pentose phosphate pathway, non-oxidative phase, fructose-6P => ribose-5P (M00007)
  Citrate cycle (TCA cycle, Krebs cycle) (M00009)
  Glycine cleavage system (M00621)
  Phosphate acetyltransferase-acetate kinase pathway, acetyl-CoA => acetate (M00579)
  CAM (Crassulacean acid metabolism), dark (M00168)
  Pyruvate oxidation, pyruvate => acetyl-CoA (M00307)
  Methylcitrate cycle (M00982)
